AGORA2 Bifidobacterium animalis subsp lactis HN019: Propanoate metabolism
Organism: Bifidobacterium animalis subsp lactis HN019
11 reactions and 22 genes.

reaction | equation | compartment | EC | gene rule | PMID
2-Hydroxybutyrate:NAD+ Oxidoreductase | 2-Hydroxybutyrate + NAD+ <=> 2-Oxobutanoate + H+ + NADH | cytosol | 1.1.1.27 | WP_004218626.1 or BIFLAC_RS02770 or BIFLAC_RS05385 | -
2-Oxobutanoate formate lyase | 2-Oxobutanoate + CoA => Formate + Propanoyl-CoA | cytosol | 2.3.1.54 | BIFLAC_RS00240 | -
Propanoyl-CoA:acetyl-CoA C-acyltransferase | choloyl-CoA(4-) + Propanoyl-CoA <=> 3alpha,7alpha,12alpha-trihydroxy-24-oxo-5beta-cholestan-26-oyl-CoA(4-) + CoA | cytosol | - | BIFLAC_RS04850 or WP_004218733.1 or WP_004218474.1 or BIFLAC_RS05805 | -
Phosphate acetyltransferase | phosphate + Propanoyl-CoA => CoA + Propanoyl phosphate | cytosol | 2.3.1.8 | BIFLAC_RS00790 or WP_004217766.1 | -
Propionate kinase | ADP + Propanoyl phosphate <=> ATP + Propionate | cytosol | 2.7.2.1 | BIFLAC_RS00785 or WP_004269103.1 | -
S 2 Methyl 3 oxopropanoyl CoA pyruvate carboxyltransferase | (S)-methylmalonyl-CoA(5-) + Pyruvate <=> Oxaloacetate + Propanoyl-CoA | cytosol | - | BIFLAC_RS01240 or WP_014483163.1 | -
Malonyl CoA pyruvate carboxytransferase | Malonyl-CoA + Pyruvate <=> Acetyl-CoA + Oxaloacetate | cytosol | - | WP_014483163.1 or BIFLAC_RS01240 | -
Acetate--acrylate CoA-transferase | Acetyl-CoA + acrylate <=> Acetate + acryloyl-CoA(4-) | cytosol | - | WP_004219152.1 | -
Acetoacetyl Coenzyme A:Acetate Coa-Transferase | Acetoacetate + ATP + CoA => Acetoacetyl-CoA + AMP + Diphosphate | cytosol | 6.2.1.16 | (BIFLAC_RS04315 or BIFLAC_RS01780 or BIFLAC_RS02230 or BIFLAC_RS01125) and unknown gene | -
2-Methylisocitrate Dehydratase | (Z)-but-2-ene-1,2,3-tricarboxylate + H2O <=> (2S,3R)-3-hydroxybutane-1,2,3-tricarboxylate | cytosol | 4.2.1.99 | BIFLAC_RS05795 | -
3-Oxopropanoate:NADP+ oxidoreductase (decarboxylating, CoA-acetylating) | CoA + 3-oxopropanoate + NADP+ <=> H+ + Malonyl-CoA + NADPH | cytosol | - | BIFLAC_RS05060 or WP_004218522.1 | -